Pentose and glucuronate interconversions in Listeria monocytogenes serotype 1/2a str. 10-4754
Subsystem of 1196167.3 (emmamglass/PATHGENN), a genome-scale metabolic model of Listeria monocytogenes serotype 1/2a str. 10-4754. It holds 7 reactions and 9 genes.
The model file names no subsystems; reactions are grouped by the subsystem or pathway that their identifiers have in BiGG, VMH, KEGG or MetaCyc, so a group may be only a fragment of its pathway.
Gene identifiers with a prefix, such as lmo:lmo1086, appear to be sequence matches in KEGG and can belong to other species.

1. CTP:D-ribitol-5-phosphate cytidylyltransferase (rxn02089_c), EC 2.7.7.40
   Ribitol 5-phosphate + CTP <-> CDP-ribitol + PPi  (cytosol)
   Genes: lmo:lmo1086

2. Atp:L-Xylulose 1-Phosphotransferase (rxn01390_c), EC 2.7.1.5
   L-Lyxulose + ATP <-> ADP + H+ + L-Xylulose 1-phosphate  (cytosol)
   Genes: lmo:lmo2849

3. L-Xylulose 1-Phosphate Glycolaldehyde-Lyase (Glycerone-Phosphate-Forming) (rxn01308_c), EC 4.1.2.19
   L-Xylulose 1-phosphate <-> Glycolaldehyde + Glycerone-phosphate  (cytosol)
   Genes: lms:LMLG_0184

4. 2,3-cis-polyol(DPN) dehydrogenase (C3-5) (rxn37675_c), EC 1.1.1.9
   Xylitol + NAD <-> D-Lyxulose + NADH + H+  (cytosol)
   Genes: lmt:LMRG_02209 or lmo:lmo2663 or lmt:LMRG_00187

5. GALU (rxn38117_c), EC 2.7.7.9
   UTP + Glucose-1-phosphate <-> PPi + UDP-glucose  (cytosol)
   Genes: lmo:lmo1078

6. D-Ribitol-5-phosphate:NADP+ 2-oxidoreductase (rxn01113_c), EC 1.1.1.137, 1.1.1.405
   NADP + Ribitol 5-phosphate <-> NADPH + H+ + D-Ribulose5-phosphate  (cytosol)
   Genes: lmo:lmo1087

7. D-xylose:NADP+ 1-oxidoreductase (rxn15188_c), EC 1.1.1.179
   beta-D-Xylose + NADP <-> D-Xylonolactone + NADPH + H+  (cytosol)
   Genes: ppeo:ABE82_04575

Genes: lms:LMLG_0184, lmo:lmo1086, lmo:lmo2849, lmt:LMRG_02209, lmo:lmo2663, lmt:LMRG_00187, lmo:lmo1078, lmo:lmo1087, ppeo:ABE82_04575